4 hydroxyphenylacetate catabolism in an organism or community that the file does not name
Subsystem of SRR9206212.asm1 (Gibbons-Lab/2021_microbiome_course_data), a genome-scale metabolic model of an organism or community that the file does not name. It holds 5 reactions and 1 gene.
The model file names no subsystems; reactions are grouped by the subsystem or pathway that their identifiers have in BiGG, VMH, KEGG or MetaCyc, so a group may be only a fragment of its pathway.

- 4-Hydroxyphenylacetate + Flavin adenine dinucleotide reduced + O2 -> 3-4-Dihydroxyphenylacetate + Flavin adenine dinucleotide oxidized + H2O in the cytosol. 4 hydroxyphenylacetate 3 monooxygenase FADH2 (EC 1.14.14.9), no gene assigned. MetaNetX MNXR95018.
- 3-4-Dihydroxyphenylacetate + O2 -> 2-Hydroxy-5-carboxymethylmuconate-Semialdehyde + H+ in the cytosol. 3 4 dihydroxyphenylacetate 2 3 dioxygenase (EC 1.13.11.15), no gene assigned. Rhea 15633, 15634; KEGG R03303; MetaNetX MNXR94835.
- 2-Hydroxy-5-carboxymethylmuconate-Semialdehyde + H2O + Nicotinamide adenine dinucleotide -> 5-Carboxymethyl-2-hydroxymuconate + 2 H+ + Nicotinamide adenine dinucleotide - reduced in the cytosol. 4 carboxy 2 hydroxymuconate 6 semialdehyde dehydrogenase (EC 1.1.1.312, 1.2.1.60), no gene assigned. Rhea 15681, 15682; KEGG R04418; MetaNetX MNXR94997.
- 5-Carboxymethyl-2-hydroxymuconate -> 5-Carboxy-2-oxohept-3-enedioate in the cytosol. 5 carboxymethyl 2 hydroxymuconate delta isomerase (EC 5.3.3.10), no gene assigned. KEGG R04379; MetaNetX MNXR142618.
- 5-Carboxy-2-oxohept-3-enedioate + H+ -> 2-Hydroxyhepta-2-4-dienedioate + CO2 in the cytosol. 5 carboxy 2 oxohept 3 enedioate decarboxylation, encoded by k79_348_8. MetaNetX MNXR142617.